Citrate cycle (TCA cycle) in Blochmannia vafer (strain BVAF)
Subsystem of Path2Models BMID000000142038, a genome-scale metabolic model of Blochmannia vafer (strain BVAF). It holds 14 reactions and 14 genes.
The model assigns no subsystems; reactions are grouped by the KEGG pathway of their KEGG reaction, so a group may be only a fragment of its pathway. Arrows are two-way because the pipeline did not curate directions.

1. pyruvate:thiamin diphosphate acetaldehydetransferase (decarboxylating), EC 1.2.4.1, 2.2.1.6, 4.1.1.1
   H(+) + H(+) + pyruvate + Thiamine diphosphate <-> CO(2) + 2-Hydroxyethyl-ThPP  (intracellular)
   Genes: BVAF_154 or BVAF_594 or BVAF_595 or BVAF_152 or BVAF_153

2. R03270, EC 1.2.4.1
   H(+) + [Dihydrolipoyllysine-residue acetyltransferase] S-acetyldihydrolipoyllysine + Thiamine diphosphate <-> 2-Hydroxyethyl-ThPP + Enzyme N6-(lipoyl)lysine  (intracellular)
   Genes: BVAF_154 or BVAF_152 or BVAF_153

3. enzyme N6-(dihydrolipoyl)lysine:NAD+ oxidoreductase, EC 1.8.1.4
   H(+) + NADH(2-) + Enzyme N6-(lipoyl)lysine <-> dihydrolipoylprotein + NAD(+)  (intracellular)
   Genes: BVAF_152 or BVAF_333 or BVAF_334 or BVAF_153 or BVAF_154

4. acetyl-CoA:enzyme N6-(dihydrolipoyl)lysine S-acetyltransferase, EC 2.3.1.12
   dihydrolipoylprotein + acetyl-CoA(4-) <-> CoA + [Dihydrolipoyllysine-residue acetyltransferase] S-acetyldihydrolipoyllysine  (intracellular)
   Genes: BVAF_153 or BVAF_152 or BVAF_154

5. succinyl-CoA:enzyme N6-(dihydrolipoyl)lysine S-succinyltransferase, EC 2.3.1.61
   dihydrolipoylprotein + succinyl-CoA(5-) <-> CoA + [Dihydrolipoyllysine-residue succinyltransferase] S-succinyldihydrolipoyllysine  (intracellular)
   Genes: BVAF_334 or BVAF_152 or BVAF_333

6. R03316, EC 1.2.4.2
   [Dihydrolipoyllysine-residue succinyltransferase] S-succinyldihydrolipoyllysine + Thiamine diphosphate <-> 3-Carboxy-1-hydroxypropyl-ThPP + Enzyme N6-(lipoyl)lysine  (intracellular)
   Genes: BVAF_333 or BVAF_152 or BVAF_334

7. R00621, EC 1.2.4.2
   2 H(+) + 2-oxoglutarate + Thiamine diphosphate <-> CO(2) + 3-Carboxy-1-hydroxypropyl-ThPP  (intracellular)
   Genes: BVAF_333 or BVAF_152 or BVAF_334

8. pyruvate:ferredoxin 2-oxidoreductase (CoA-acetylating), EC 1.2.7.-, 1.2.7.1
   H(+) + CO(2) + reduced ferredoxin + acetyl-CoA(4-) <-> CoA + oxidized ferredoxin + pyruvate  (intracellular)
   Genes: BVAF_152 or BVAF_153 or BVAF_154

9. 2-oxoglutarate:ferredoxin oxidoreductase (decarboxylating), EC 1.2.7.3
   2 H(+) + CO(2) + 2 reduced ferredoxin + succinyl-CoA(5-) <-> CoA + 2 oxidized ferredoxin + 2-oxoglutarate  (intracellular)
   Genes: BVAF_152 or BVAF_333 or BVAF_334

10. Succinate:CoA ligase (ADP-forming), EC 6.2.1.4, 6.2.1.5
   ADP + phosphate + succinyl-CoA(5-) <-> CoA + succinate(2-) + ATP  (intracellular)
   Genes: BVAF_335 or BVAF_336

11. Succinate:CoA ligase (GDP-forming), EC 6.2.1.4
   H(+) + CoA + succinate(2-) + GTP <-> GDP(2-) + phosphate + succinyl-CoA(5-)  (intracellular)
   Genes: BVAF_335 or BVAF_336

12. Succinate:CoA ligase (IDP-forming), EC 6.2.1.4
   H(+) + phosphate + IDP + succinyl-CoA(5-) <-> CoA + succinate(2-) + ITP(3-)  (intracellular)
   Genes: BVAF_335 or BVAF_336

13. Succinate:ubiquinone oxidoreductase, EC 1.3.5.1
   succinate(2-) + Ubiquinone <-> Ubiquinol + fumarate(2-)  (intracellular)
   Genes: BVAF_329 or BVAF_330 or BVAF_331 or BVAF_332

14. (S)-malate hydro-lyase (fumarate-forming), EC 4.2.1.2
   H2O + fumarate(2-) <-> (S)-malate  (intracellular)
   Genes: BVAF_376